One subsystem of Rhodobacter_fbamdl_KBase_model (kbaseapps/FBAFileUtil), a genome-scale metabolic model of an organism or community that the file does not name: 12 reactions and 12 genes.
The model file names no subsystems; reactions are grouped by the subsystem or pathway that their identifiers have in BiGG, VMH, KEGG or MetaCyc, so a group may be only a fragment of its pathway.

1. D-Xylonate hydro-lyase, EC 4.2.1.82
   D-Xylonate => H2O + 2-Dehydro-3-deoxy-D-xylonate  (cytosol_0)
   Genes: RSP_0176

2. D-Galacturonate ketol-isomerase, EC 5.3.1.12
   D-Galacturonate <=> D-Tagaturonate  (cytosol_0)
   Genes: RSP_0488

3. D-Altronate:NAD+ 3-oxidoreductase, EC 1.1.1.58
   NAD + D-Altronate <=> H+ + D-Tagaturonate + NADH  (cytosol_0)
   Genes: RSP_1609

4. Ribitol:NAD+ 2-oxidoreductase, EC 1.1.1.56
   Ribitol + NAD <=> H+ + NADH + D-Ribulose  (cytosol_0)
   Genes: RSP_3704

5. ATP:D-ribulose 5-phosphotransferase, EC 2.7.1.16, 2.7.1.47
   ATP + D-Ribulose <=> D-Ribulose5-phosphate + ADP  (cytosol_0)
   Genes: RSP_3705

6. D-mannonate hydro-lyase, EC 4.2.1.8
   D-Mannonate => 2-keto-3-deoxygluconate + H2O  (cytosol_0)
   Genes: RSP_0773

7. D-Mannonate:NAD+ 5-oxidoreductase, EC 1.1.1.57
   D-Mannonate + NAD <=> H+ + D-Fructuronate + NADH  (cytosol_0)
   Genes: RSP_0480

8. D-Glucuronate ketol-isomerase, EC 5.3.1.12
   Glucuronate <=> D-Fructuronate  (cytosol_0)
   Genes: RSP_0488

9. 2,5-dioxopentanoate:NADP+ 5-oxidoreductase, EC 1.2.1.26, 1.2.1.3
   2,5-Dioxopentanoate + NADP + H2O => 2 H+ + 2-Oxoglutarate + NADPH  (cytosol_0)
   Genes: RSP_3656

10. D-Xylose ketol-isomerase, EC 5.3.1.5
   Xylose <=> D-Lyxulose  (cytosol_0)
   Genes: RSP_1176

11. ATP:D-xylulose 5-phosphotransferase, EC 2.7.1.17
   ATP + D-Lyxulose <=> D-Xylulose5-phosphate + ADP  (cytosol_0)
   Genes: RSP_1177

12. UTP:alpha-D-glucose-1-phosphate uridylyltransferase, EC 2.7.7.9
   Glucose-1-phosphate + UTP <=> UDP-glucose + PPi  (cytosol_0)
   Genes: RSP_2565 or RSP_1159

Subsystem: Pentose and glucuronate interconversions